Ubiquinone and other terpenoid-quinone biosynthesis in Limosilactobacillus fermentum
Subsystem of Lactobacillus fermentum strain LfQi6 (Tjmoutinho/Lactobacillus), a genome-scale metabolic model of Limosilactobacillus fermentum. It holds 10 reactions and 9 genes.
The model file names no subsystems; reactions are grouped by the subsystem or pathway that their identifiers have in BiGG, VMH, KEGG or MetaCyc, so a group may be only a fragment of its pathway.

1. L-Tyrosine:2-oxoglutarate aminotransferase, EC 2.6.1.1, 2.6.1.5, 2.6.1.57
   2-Oxoglutarate + L-Tyrosine <=> L-Glutamate + p-hydroxyphenylpyruvate  (cytosol)
   Genes: (1613__SBML_DOT SBML_DOT__peg_._1076 or 1613__SBML_DOT SBML_DOT__peg_._1496 or 1613__SBML_DOT SBML_DOT__peg_._1718 or 1613__SBML_DOT SBML_DOT__peg_._1758) or 1613__SBML_DOT SBML_DOT__peg_._1718 or 1613__SBML_DOT SBML_DOT__peg_._1277

2. (1R,6R)-6-hydroxy-2-succinylcyclohexa-2,4-diene-1-carboxylate hydrolyase (2-succinylbenzoate-forming), EC 4.2.1.113
   SHCHC => H2O + Succinylbenzoate  (cytosol)
   Genes: 1613__SBML_DOT SBML_DOT__peg_._690

3. O-Succinylbenzoate:CoA ligase (AMP-forming), EC 6.2.1.26
   ATP + CoA + Succinylbenzoate => PPi + AMP + H+ + Succinylbenzoyl-CoA  (cytosol)
   Genes: 1613__SBML_DOT SBML_DOT__peg_._1859

4. 4-(2-carboxyphenyl)-4-oxobutanoyl-CoA dehydratase (cyclizing), EC 4.1.3.36
   H+ + Succinylbenzoyl-CoA => H2O + 1,4-Dihydroxy-2-naphthoyl-CoA  (cytosol)
   Genes: 1613__SBML_DOT SBML_DOT__peg_._1860

5. all-trans-octaprenyl-diphosphate:4-hydroxybenzoate 3-octaprenyltransferase, EC 2.5.1.-, 2.5.1.39
   4-Hydroxybenzoate + Farnesylfarnesylgeraniol => PPi + H+ + 3-Octaprenyl-4-hydroxybenzoate  (cytosol)

6. 3-octaprenyl-4-hydroxybenzoate carboxy-lyase, EC 4.1.1.-
   H+ + 3-Octaprenyl-4-hydroxybenzoate => CO2 + 2-Octaprenylphenol  (cytosol)

7. S-adenosyl-L-methionine:3-(all-trans-octaprenyl)benzene-1,2-diol 2-O-methyltransferase, EC 2.1.1.222
   S-Adenosyl-L-methionine + 2-Octaprenyl-6-hydroxyphenol => S-Adenosyl-homocysteine + H+ + 2-Octaprenyl-6-methoxyphenol  (cytosol)

8. rxn03397_c, EC 2.1.1.201
   S-Adenosyl-L-methionine + 2-Octaprenyl-6-methoxy-1,4-benzoquinone => S-Adenosyl-homocysteine + H+ + 2-Octaprenyl-3-methyl-6-methoxy-1,4-benzoquinone  (cytosol)

9. 2-Octaprenyl-3-methyl-6-methoxy-1,4-benzoquinone ,NADPH2:oxygen oxidoreductase, EC 1.14.13.-
   NADPH + O2 + H+ + 2-Octaprenyl-3-methyl-6-methoxy-1,4-benzoquinone => H2O + NADP + 2-Octaprenyl-3-methyl-5-hydroxy-6-methoxy-1,4-benzoquinone  (cytosol)

10. 3-demethylubiquinone-9 3-o-methyltransferase, EC 2.1.1.64
   S-Adenosyl-L-methionine + 2-Octaprenyl-3-methyl-5-hydroxy-6-methoxy-1,4-benzoquinone => S-Adenosyl-homocysteine + H+ + Ubiquinone-8  (cytosol)